A KEGG organism pathway
Organism: Corynebacterium diphtheriae BH8 (Prokaryotes > Bacteria > Actinomycetota > Corynebacterium)
Genes are placed on KEGG's reference pathway by orthology. The organism may not use every step.

Reaction sequence 1:
1. beta-D-Glucose 6-phosphate <=> D-Glucono-1,5-lactone 6-phosphate. beta-D-Glucose 6-phosphate + NADP+ <=> D-Glucono-1,5-lactone 6-phosphate + NADPH + H+ (R02736, EC 1.1.1.363, 1.1.1.49). Catalysed by glucose-6-phosphate 1-dehydrogenase: zwf (CDBH8_1281). Alternatively: beta-D-Glucose 6-phosphate + NAD+ <=> D-Glucono-1,5-lactone 6-phosphate + NADH + H+ (R10907, EC 1.1.1.363). Catalysed by glucose-6-phosphate 1-dehydrogenase: zwf.
2. D-Glucono-1,5-lactone 6-phosphate <=> 6-Phospho-D-gluconate. D-Glucono-1,5-lactone 6-phosphate + H2O <=> 6-Phospho-D-gluconate (R02035, EC 3.1.1.31). Catalysed by 6-phosphogluconolactonase: pgl (CDBH8_1283).
3. 6-Phospho-D-gluconate <=> D-Ribulose 5-phosphate. 6-Phospho-D-gluconate + NADP+ <=> D-Ribulose 5-phosphate + CO2 + NADPH + H+ (R01528, EC 1.1.1.44). Catalysed by 6-phosphogluconate dehydrogenase: gnd (CDBH8_1194). Alternatively: 6-Phospho-D-gluconate + NAD+ <=> D-Ribulose 5-phosphate + CO2 + NADH + H+ (R10221, EC 1.1.1.343). Catalysed by 6-phosphogluconate dehydrogenase: gnd.
4. D-Ribulose 5-phosphate <=> D-Xylulose 5-phosphate (R01529, EC 5.1.3.1). Catalysed by ribulose-phosphate 3-epimerase: rpe (CDBH8_1297).
5. From the product of step 3: D-Ribulose 5-phosphate <=> D-Ribose 5-phosphate. D-Ribose 5-phosphate <=> D-Ribulose 5-phosphate (R01056, EC 5.3.1.6). Catalysed by ribose 5-phosphate isomerase B: rpi (CDBH8_1768).
6. D-Ribose 5-phosphate + D-Xylulose 5-phosphate <=> Sedoheptulose 7-phosphate + D-Glyceraldehyde 3-phosphate. Sedoheptulose 7-phosphate + D-Glyceraldehyde 3-phosphate <=> D-Ribose 5-phosphate + D-Xylulose 5-phosphate (R01641, EC 2.2.1.1). Catalysed by transketolase: tkt (CDBH8_1279).
7. Sedoheptulose 7-phosphate + D-Glyceraldehyde 3-phosphate <=> D-Erythrose 4-phosphate + D-Fructose 6-phosphate (R08575, EC 2.2.1.2). Catalysed by transaldolase: tal (CDBH8_1280).
8. D-Erythrose 4-phosphate + D-Xylulose 5-phosphate <=> D-Fructose 6-phosphate + D-Glyceraldehyde 3-phosphate. D-Fructose 6-phosphate + D-Glyceraldehyde 3-phosphate <=> D-Erythrose 4-phosphate + D-Xylulose 5-phosphate (R01067, EC 2.2.1.1). Catalysed by transketolase: tkt.
9. D-Fructose 6-phosphate <=> alpha-D-Glucose 6-phosphate. alpha-D-Glucose 6-phosphate <=> D-Fructose 6-phosphate (R13199, EC 5.3.1.9). Catalysed by glucose-6-phosphate isomerase: pgi (CDBH8_0789).
10. alpha-D-Glucose 6-phosphate <=> beta-D-Glucose 6-phosphate (R02739, EC 5.1.3.15, 5.3.1.9). Catalysed by glucose-6-phosphate 1-epimerase: CDBH8_2340; glucose-6-phosphate isomerase: pgi.

Reaction sequence 2:
1. Acetyl-CoA <=> Acetyl phosphate. Acetyl-CoA + Orthophosphate <=> CoA + Acetyl phosphate (R00230, EC 2.3.1.8). Catalysed by phosphate acetyltransferase: pta (CDBH8_2017).
2. Acetyl phosphate <=> Acetate. ATP + Acetate <=> ADP + Acetyl phosphate (R00315, EC 2.7.2.1). Catalysed by acetate kinase: ackA (CDBH8_2016).

Reaction sequence 3:
1. Phosphoenolpyruvate + CO2 <=> Oxaloacetate. Orthophosphate + Oxaloacetate <=> H2O + Phosphoenolpyruvate + CO2 (R00345, EC 4.1.1.31). Catalysed by phosphoenolpyruvate carboxylase: ppc (CDBH8_1105).
2. Oxaloacetate <=> (S)-Malate. (S)-Malate + NAD+ <=> Oxaloacetate + NADH + H+ (R00342, EC 1.1.1.37). Catalysed by malate dehydrogenase: mdh (CDBH8_1759).

Reaction sequence 4 (genes listed for only part of it):
1. CO2 + D-Ribulose 1,5-bisphosphate <=> 3-Phospho-D-glycerate. Reaction R00024. No gene is listed for this step.
2. 3-Phospho-D-glycerate <=> 3-Phospho-D-glyceroyl phosphate. ATP + 3-Phospho-D-glycerate <=> ADP + 3-Phospho-D-glyceroyl phosphate (R01512, EC 2.7.2.3). Catalysed by phosphoglycerate kinase: pgk (CDBH8_1286).
3. 3-Phospho-D-glyceroyl phosphate <=> D-Glyceraldehyde 3-phosphate. D-Glyceraldehyde 3-phosphate + Orthophosphate + NAD+ <=> 3-Phospho-D-glyceroyl phosphate + NADH + H+ (R01061, EC 1.2.1.12). Catalysed by glyceraldehyde 3-phosphate dehydrogenase (phosphorylating): gapB (CDBH8_0846), gapA (CDBH8_1287).
4. D-Glyceraldehyde 3-phosphate <=> Glycerone phosphate (R01015, EC 5.3.1.1). Catalysed by triosephosphate isomerase (TIM): tpi (CDBH8_1285).
5. D-Glyceraldehyde 3-phosphate + Glycerone phosphate <=> D-Fructose 1,6-bisphosphate. D-Fructose 1,6-bisphosphate <=> Glycerone phosphate + D-Glyceraldehyde 3-phosphate (R01068, EC 4.1.2.13). Catalysed by fructose-bisphosphate aldolase, class II: fda (CDBH8_2054).
6. D-Fructose 1,6-bisphosphate <=> D-Fructose 6-phosphate. D-Fructose 1,6-bisphosphate + H2O <=> D-Fructose 6-phosphate + Orthophosphate (R00762, EC 3.1.3.11). Catalysed by fructose-1,6-bisphosphatase II: fbp (CDBH8_0889).
7. D-Fructose 6-phosphate + D-Glyceraldehyde 3-phosphate <=> D-Erythrose 4-phosphate + D-Xylulose 5-phosphate. Reaction R01067 (tkt), as in step 8 of reaction sequence 1.
8. D-Erythrose 4-phosphate + Glycerone phosphate <=> Sedoheptulose 1,7-bisphosphate. Sedoheptulose 1,7-bisphosphate <=> Glycerone phosphate + D-Erythrose 4-phosphate (R01829, EC 4.1.2.13). Catalysed by fructose-bisphosphate aldolase, class II: fda.
9. From the product of step 7: D-Erythrose 4-phosphate + D-Fructose 6-phosphate <=> Sedoheptulose 7-phosphate + D-Glyceraldehyde 3-phosphate. Reaction R08575 (tal), as in step 7 of reaction sequence 1.
10. From the product of step 8: Sedoheptulose 1,7-bisphosphate <=> Sedoheptulose 7-phosphate. Reaction R01845. No gene is listed for this step.
11. Sedoheptulose 7-phosphate + D-Glyceraldehyde 3-phosphate <=> D-Ribose 5-phosphate + D-Xylulose 5-phosphate. Reaction R01641 (tkt), as in step 6 of reaction sequence 1.
12. D-Ribose 5-phosphate <=> D-Ribulose 5-phosphate. Reaction R01056 (rpi), as in step 5 of reaction sequence 1.
13. From the product of step 11: D-Xylulose 5-phosphate <=> D-Ribulose 5-phosphate. Reaction R01529 (rpe), as in step 4 of reaction sequence 1.
14. D-Ribulose 5-phosphate <=> D-Ribulose 1,5-bisphosphate. Reaction R01523. No gene is listed for this step.

Reaction sequence 5 (genes listed for only part of it):
1. Acetyl-CoA <=> Pyruvate. Reaction R01196 or R10866. No gene is listed for this step.
2. Pyruvate <=> Phosphoenolpyruvate. Reaction R00199 or R00206. No gene is listed for this step.
3. Phosphoenolpyruvate <=> Oxaloacetate. Reaction R00345 (ppc), as in step 1 of reaction sequence 3.
Alternative to steps 2-3: Pyruvate <=> Oxaloacetate. ATP + Pyruvate + HCO3- <=> ADP + Orthophosphate + Oxaloacetate (R00344, EC 6.4.1.1). Catalysed by pyruvate carboxylase: pyc (CDBH8_0604).
4. Oxaloacetate <=> (S)-Malate. Reaction R00342 (mdh), as in step 2 of reaction sequence 3.
5. (S)-Malate <=> Fumarate. (S)-Malate <=> Fumarate + H2O (R01082, EC 4.2.1.2). Catalysed by fumarate hydratase, class II: fum (CDBH8_0888).
6. Fumarate <=> Succinate. Quinone + Succinate <=> Hydroquinone + Fumarate (R02164, EC 1.3.5.1). Catalysed by succinate dehydrogenase flavoprotein subunit: sdhA (CDBH8_0311); succinate dehydrogenase iron-sulfur subunit: sdhC (CDBH8_0312); succinate dehydrogenase cytochrome b subunit: sdhB (CDBH8_0310).
7. Succinate <=> Succinyl-CoA. Reaction R00405. No gene is listed for this step.
8. Succinyl-CoA <=> 2-Oxoglutarate. Reaction R01197. No gene is listed for this step.
9. 2-Oxoglutarate <=> Isocitrate. Isocitrate + NADP+ <=> 2-Oxoglutarate + CO2 + NADPH + H+ (R00267, EC 1.1.1.42). Catalysed by isocitrate dehydrogenase: icd (CDBH8_0589).
10. Isocitrate <=> cis-Aconitate. Isocitrate <=> cis-Aconitate + H2O (R01900, EC 4.2.1.3). Catalysed by aconitate hydratase: acn (CDBH8_1261).
11. cis-Aconitate <=> Citrate. Citrate <=> cis-Aconitate + H2O (R01325, EC 4.2.1.3). Catalysed by aconitate hydratase: acn.
12. Citrate <=> (3S)-Citryl-CoA. Reaction R01322. No gene is listed for this step.
13. (3S)-Citryl-CoA <=> Oxaloacetate + Acetyl-CoA. Reaction R00354. No gene is listed for this step.

Reaction sequence 6 (genes listed for only part of it):
1. Oxaloacetate + Propanoyl-CoA <=> 2-Methylcitrate. Reaction R00931. No gene is listed for this step.
2. 2-Methylcitrate <=> 2-Methyl-trans-aconitate. Reaction R11263. No gene is listed for this step.
3. 2-Methyl-trans-aconitate <=> (Z)-But-2-ene-1,2,3-tricarboxylate. Reaction R11264. No gene is listed for this step.
4. (Z)-But-2-ene-1,2,3-tricarboxylate <=> (2S,3R)-3-Hydroxybutane-1,2,3-tricarboxylate. (2S,3R)-3-Hydroxybutane-1,2,3-tricarboxylate <=> (Z)-But-2-ene-1,2,3-tricarboxylate + H2O (R04425, EC 4.2.1.99). Catalysed by aconitate hydratase A / 2-methylisocitrate dehydratase: acn.
5. (2S,3R)-3-Hydroxybutane-1,2,3-tricarboxylate <=> Succinate. Reaction R00409. No gene is listed for this step.
6. Succinate <=> Fumarate. Reaction R02164 (sdhA, sdhC, sdhB), as in step 6 of reaction sequence 5.
7. Fumarate <=> (S)-Malate. Reaction R01082 (fum), as in step 5 of reaction sequence 5.
8. (S)-Malate <=> Oxaloacetate. Reaction R00342 (mdh), as in step 2 of reaction sequence 3. Alternatively: (S)-Malate + Quinone <=> Oxaloacetate + Hydroquinone (R00361, EC 1.1.5.4). Catalysed by malate dehydrogenase (quinone): mqo (CDBH8_1489).

Reaction sequence 7 (genes listed for only part of it):
1. Nitrate <=> Nitrite. Nitrite + Acceptor + H2O <=> Nitrate + Reduced acceptor (R00798, EC 1.7.99.-). Catalysed by nitrate reductase / nitrite oxidoreductase, alpha subunit: CDBH8_0437; nitrate reductase / nitrite oxidoreductase, beta subunit: narH (CDBH8_0436); nitrate reductase gamma subunit: narI (CDBH8_0434). Alternatively: Nitrate + Hydroquinone <=> Nitrite + Quinone + H2O (R09497, EC 1.7.5.1). Catalysed by nitrate reductase / nitrite oxidoreductase, alpha subunit: CDBH8_0437; nitrate reductase / nitrite oxidoreductase, beta subunit: narH; nitrate reductase gamma subunit: narI.
2. Nitrite <=> Ammonia. Reaction R00787 or R05712. No gene is listed for this step.

Further reactions:
Acetyl-CoA <=> Malonyl-CoA. ATP + Acetyl-CoA + HCO3- <=> ADP + Orthophosphate + Malonyl-CoA (R00742, EC 6.4.1.2). Catalysed by acetyl-CoA/propionyl-CoA/long-chain acyl-CoA carboxylase, biotin carboxylase, biotin carboxyl carrier protein: accBC (CDBH8_0607).
Propenoyl-CoA <=> Propanoyl-CoA. Propanoyl-CoA + NADP+ <=> Propenoyl-CoA + NADPH + H+ (R00919, EC 1.3.1.-). Catalysed by acrylyl-CoA reductase (NADPH): CDBH8_1783.
Propanoyl-CoA <=> (S)-Methylmalonyl-CoA. ATP + Propanoyl-CoA + HCO3- <=> ADP + Orthophosphate + (S)-Methylmalonyl-CoA (R01859, EC 6.4.1.3). Catalysed by acetyl-CoA/propionyl-CoA/long-chain acyl-CoA carboxylase, biotin carboxylase, biotin carboxyl carrier protein: accBC; propionyl-CoA/long-chain acyl-CoA carboxylase carboxyl transferase subunit: accD1 (CDBH8_0619), pccB1 (CDBH8_0622); acyl-CoA carboxylase epsilon subunit: CDBH8_0618.
(S)-Methylmalonyl-CoA <=> (R)-Methylmalonyl-CoA. (R)-Methylmalonyl-CoA <=> (S)-Methylmalonyl-CoA (R02765, EC 5.1.99.1). Catalysed by methylmalonyl-CoA/ethylmalonyl-CoA epimerase: CDBH8_1033.
(R)-Methylmalonyl-CoA <=> Succinyl-CoA (R00833, EC 5.4.99.2). Catalysed by methylmalonyl-CoA mutase: sbm (CDBH8_1251), CDBH8_1252.
(2S)-Ethylmalonyl-CoA <=> (2R)-Ethylmalonyl-CoA (R09979, EC 5.1.99.1). Catalysed by methylmalonyl-CoA/ethylmalonyl-CoA epimerase: CDBH8_1033.
Oxaloacetate + Acetyl-CoA <=> Citrate. Citrate + CoA <=> Acetyl-CoA + H2O + Oxaloacetate (R00351, EC 2.3.3.1). Catalysed by citrate synthase: gltA (CDBH8_0765).
Isocitrate <=> Oxalosuccinate. Isocitrate + NADP+ <=> Oxalosuccinate + NADPH + H+ (R01899, EC 1.1.1.42). Catalysed by isocitrate dehydrogenase: icd.
Oxalosuccinate <=> 2-Oxoglutarate. Oxalosuccinate <=> 2-Oxoglutarate + CO2 (R00268, EC 1.1.1.42). Catalysed by isocitrate dehydrogenase: icd.
2-Oxoglutarate <=> L-Glutamate. L-Glutamate + NADP+ + H2O <=> 2-Oxoglutarate + Ammonia + NADPH + H+ (R00248, EC 1.4.1.4). Catalysed by glutamate dehydrogenase (NADP+): gdh (CDBH8_1534).
5-Oxopentanoate <=> Glutarate. 5-Oxopentanoate + NAD+ + H2O <=> Glutarate + NADH + H+ (R02401, EC 1.2.1.20). Catalysed by succinate-semialdehyde dehydrogenase / glutarate-semialdehyde dehydrogenase: CDBH8_0790, CDBH8_2326.
Glycine <=> L-Serine. 5,10-Methylenetetrahydrofolate + Glycine + H2O <=> Tetrahydrofolate + L-Serine (R00945, EC 2.1.2.1). Catalysed by glycine hydroxymethyltransferase: glyA (CDBH8_0883).
D-Glycerate <=> 2-Phospho-D-glycerate. D-Glycerate + ATP <=> 2-Phospho-D-glycerate + ADP (R08572, EC 2.7.1.165). Catalysed by glycerate 2-kinase: CDBH8_1535.
2-Phospho-D-glycerate <=> Phosphoenolpyruvate. 2-Phospho-D-glycerate <=> Phosphoenolpyruvate + H2O (R00658, EC 4.2.1.11). Catalysed by enolase 1/2/3: eno (CDBH8_0869).
Formate + Tetrahydrofolate <=> 10-Formyltetrahydrofolate. Tetrahydrofolate + Formate + ATP <=> ADP + Orthophosphate + 10-Formyltetrahydrofolate (R00943, EC 6.3.4.3). Catalysed by formate--tetrahydrofolate ligase: fhs (CDBH8_1231).
10-Formyltetrahydrofolate <=> 5,10-Methenyltetrahydrofolate. 5,10-Methenyltetrahydrofolate + H2O <=> 10-Formyltetrahydrofolate + H+ (R01655, EC 3.5.4.9). Catalysed by methylenetetrahydrofolate dehydrogenase (NADP+) / methenyltetrahydrofolate cyclohydrolase: folD (CDBH8_0576).
5,10-Methenyltetrahydrofolate <=> 5,10-Methylenetetrahydrofolate. 5,10-Methylenetetrahydrofolate + NADP+ <=> 5,10-Methenyltetrahydrofolate + NADPH (R01220, EC 1.5.1.5). Catalysed by methylenetetrahydrofolate dehydrogenase (NADP+) / methenyltetrahydrofolate cyclohydrolase: folD.
5,10-Methylenetetrahydrofolate <=> 5-Methyltetrahydrofolate. 5-Methyltetrahydrofolate + NAD+ <=> 5,10-Methylenetetrahydrofolate + NADH + H+ (R07168, EC 1.5.1.54). Catalysed by methylenetetrahydrofolate reductase (NADH): metF (CDBH8_1597).
(2R)-3-Sulfolactate <=> 3-Sulfopyruvate. (2R)-3-Sulfolactate + NAD+ <=> 3-Sulfopyruvate + NADH + H+ (R07136, EC 1.1.1.37). Catalysed by malate dehydrogenase: mdh.
L-Aspartate <=> 4-Phospho-L-aspartate. ATP + L-Aspartate <=> ADP + 4-Phospho-L-aspartate (R00480, EC 2.7.2.4). Catalysed by aspartate kinase: lysC (CDBH8_0229).
4-Phospho-L-aspartate <=> L-Aspartate 4-semialdehyde. L-Aspartate 4-semialdehyde + Orthophosphate + NADP+ <=> 4-Phospho-L-aspartate + NADPH + H+ (R02291, EC 1.2.1.11). Catalysed by aspartate-semialdehyde dehydrogenase: asd (CDBH8_0230).
Ascorbate <=> L-Ascorbate 6-phosphate. Protein N(pi)-phospho-L-histidine + Ascorbate <=> Protein histidine + L-Ascorbate 6-phosphate (R07671, EC 2.7.1.194). Catalysed by ascorbate PTS system EIIA or EIIAB component: CDBH8_2327; ascorbate PTS system EIIC component: ulaA3 (CDBH8_2328).
D-Fructose 6-phosphate <=> D-Fructose 1,6-bisphosphate. ATP + D-Fructose 6-phosphate <=> ADP + D-Fructose 1,6-bisphosphate (R00756, EC 2.7.1.11). Catalysed by ATP-dependent phosphofructokinase / diphosphate-dependent phosphofructokinase: pfkA (CDBH8_1067).
Nitric oxide <=> Nitrous oxide. 2 Nitric oxide + 2 Ferrocytochrome c + 2 H+ <=> Nitrous oxide + 2 Ferricytochrome c + H2O (R00294, EC 1.7.2.5). Catalysed by nitric oxide reductase subunit B: CDBH8_2232.
Acetaldehyde <=> Acetate. Acetaldehyde + NADP+ + H2O <=> Acetate + NADPH + H+ (R00711, EC 1.2.1.-). Catalysed by aldehyde dehydrogenase: aldA (CDBH8_2076).
Succinate <=> Succinyl-CoA. Succinyl-CoA + Acetate <=> Acetyl-CoA + Succinate (R10343, EC 2.8.3.18). Catalysed by succinyl-CoA:acetate CoA-transferase: cat1 (CDBH8_1878).
Pyruvate <=> Phosphoenolpyruvate. ATP + Pyruvate <=> ADP + Phosphoenolpyruvate (R00200, EC 2.7.1.40). Catalysed by pyruvate kinase: pyk (CDBH8_1540).
Pyruvate <=> Acetyl-CoA. Pyruvate + CoA + NAD+ <=> Acetyl-CoA + CO2 + NADH + H+ (R00209, EC 1.2.1.104). Catalysed by pyruvate dehydrogenase E1 component: aceE (CDBH8_1661); dihydrolipoyl dehydrogenase: lpd (CDBH8_0308); pyruvate dehydrogenase E2 component (dihydrolipoyllysine-residue acetyltransferase): sucB (CDBH8_1625).
Pyruvate <=> Acetyl-CoA. Acetyl-CoA + Formate <=> CoA + Pyruvate (R00212, EC 2.3.1.54). Catalysed by formate C-acetyltransferase: pflB (CDBH8_0321).
Succinate semialdehyde <=> Succinate. Succinate semialdehyde + NAD+ + H2O <=> Succinate + NADH + H+ (R00713, EC 1.2.1.16). Catalysed by succinate-semialdehyde dehydrogenase / glutarate-semialdehyde dehydrogenase: CDBH8_0790, CDBH8_2326.
Succinate semialdehyde <=> Succinate. Succinate semialdehyde + NADP+ + H2O <=> Succinate + NADPH + H+ (R00714, EC 1.2.1.16, 1.2.1.79). Catalysed by succinate-semialdehyde dehydrogenase / glutarate-semialdehyde dehydrogenase: CDBH8_0790, CDBH8_2326.
Oxaloacetate <=> Phosphoenolpyruvate. GTP + Oxaloacetate <=> GDP + Phosphoenolpyruvate + CO2 (R00431, EC 4.1.1.32). Catalysed by phosphoenolpyruvate carboxykinase (GTP): pck (CDBH8_2151).
Oxaloacetate <=> Phosphoenolpyruvate. ITP + Oxaloacetate <=> IDP + Phosphoenolpyruvate + CO2 (R00726, EC 4.1.1.32). Catalysed by phosphoenolpyruvate carboxykinase (GTP): pck.
2-Oxoglutarate <=> Succinyl-CoA. 2-Oxoglutarate + CoA + NAD+ <=> Succinyl-CoA + CO2 + NADH + H+ (R08549, EC 1.2.1.105). Catalysed by dihydrolipoyl dehydrogenase: lpd; multifunctional 2-oxoglutarate metabolism enzyme: sucA (CDBH8_0972).
L-Glutamate <=> L-Glutamyl-tRNA(Glu). tRNA(Glu) + L-Glutamate + ATP <=> L-Glutamyl-tRNA(Glu) + Diphosphate + AMP (R05578, EC 6.1.1.17). Catalysed by glutamyl-tRNA synthetase: gltX (CDBH8_0204), gltS (CDBH8_1095).
L-Glutamyl-tRNA(Glu) <=> (S)-4-Amino-5-oxopentanoate. L-Glutamyl-tRNA(Glu) + NADPH + H+ <=> (S)-4-Amino-5-oxopentanoate + tRNA(Glu) + NADP+ (R04109, EC 1.2.1.70). Catalysed by glutamyl-tRNA reductase: hemA (CDBH8_0339).
(S)-4-Amino-5-oxopentanoate <=> 5-Aminolevulinate. 5-Aminolevulinate <=> (S)-4-Amino-5-oxopentanoate (R02272, EC 5.4.3.8). Catalysed by glutamate-1-semialdehyde 2,1-aminomutase: hemL (CDBH8_0348).
5-Aminolevulinate <=> Porphobilinogen. 2 5-Aminolevulinate <=> Porphobilinogen + 2 H2O (R00036, EC 4.2.1.24). Catalysed by porphobilinogen synthase: hemB (CDBH8_0342).
Porphobilinogen <=> Hydroxymethylbilane. 4 Porphobilinogen + H2O <=> Hydroxymethylbilane + 4 Ammonia (R00084, EC 2.5.1.61). Catalysed by hydroxymethylbilane synthase: hemC (CDBH8_0340).
Hydroxymethylbilane <=> Uroporphyrinogen III. Hydroxymethylbilane <=> Uroporphyrinogen III + H2O (R03165, EC 4.2.1.75). Catalysed by uroporphyrinogen III methyltransferase / synthase: hemD (CDBH8_0341).
Uroporphyrinogen III <=> Precorrin 2. 2 S-Adenosyl-L-methionine + Uroporphyrinogen III <=> 2 S-Adenosyl-L-homocysteine + Precorrin 2 (R03194, EC 2.1.1.107). Catalysed by uroporphyrin-III C-methyltransferase: CDBH8_1478; uroporphyrinogen III methyltransferase / synthase: hemD.
3-Phospho-D-glycerate <=> 3-Phosphonooxypyruvate. 3-Phospho-D-glycerate + NAD+ <=> 3-Phosphonooxypyruvate + NADH + H+ (R01513, EC 1.1.1.95). Catalysed by D-3-phosphoglycerate dehydrogenase / 2-oxoglutarate reductase: serA (CDBH8_1084).
D-Fructose 6-phosphate <=> D-Fructose 1,6-bisphosphate. Diphosphate + D-Fructose 6-phosphate <=> Orthophosphate + D-Fructose 1,6-bisphosphate (R00764, EC 2.7.1.90). Catalysed by ATP-dependent phosphofructokinase / diphosphate-dependent phosphofructokinase: pfkA.
D-Ribose 5-phosphate <=> 5-Phospho-alpha-D-ribose 1-diphosphate. ATP + D-Ribose 5-phosphate <=> AMP + 5-Phospho-alpha-D-ribose 1-diphosphate (R01049, EC 2.7.6.1). Catalysed by ribose-phosphate pyrophosphokinase: prsA (CDBH8_0855).
L-Serine <=> O-Acetyl-L-serine. L-Serine + Acetyl-CoA <=> O-Acetyl-L-serine + CoA (R00586, EC 2.3.1.30). Catalysed by serine O-acetyltransferase: cysE (CDBH8_1855).
Hydrogen sulfide + O-Acetyl-L-serine <=> Acetate + L-Cysteine. O-Acetyl-L-serine + Hydrogen sulfide <=> L-Cysteine + Acetate (R00897, EC 2.5.1.47). Catalysed by cysteine synthase: cysK (CDBH8_1854).
L-Serine <=> 5,10-Methylenetetrahydromethanopterin. L-Serine + 5,6,7,8-Tetrahydromethanopterin <=> 5,10-Methylenetetrahydromethanopterin + Glycine + H2O (R09099, EC 2.1.2.1). Catalysed by glycine hydroxymethyltransferase: glyA.
2-Phospho-D-glycerate <=> 3-Phospho-D-glycerate (R01518, EC 5.4.2.11). Catalysed by 2,3-bisphosphoglycerate-dependent phosphoglycerate mutase: gpmA (CDBH8_0328).
alpha-D-Glucose 6-phosphate <=> beta-D-Fructose 6-phosphate (R02740, EC 5.3.1.9). Catalysed by glucose-6-phosphate isomerase: pgi.
D-Gluconic acid <=> 6-Phospho-D-gluconate. ATP + D-Gluconic acid <=> ADP + 6-Phospho-D-gluconate (R01737, EC 2.7.1.12). Catalysed by gluconokinase: gntK (CDBH8_0206).
L-Aspartate 4-semialdehyde <=> (2S,4S)-4-Hydroxy-2,3,4,5-tetrahydrodipicolinate. L-Aspartate 4-semialdehyde + Pyruvate <=> (2S,4S)-4-Hydroxy-2,3,4,5-tetrahydrodipicolinate + H2O (R10147, EC 4.3.3.7). Catalysed by 4-hydroxy-tetrahydrodipicolinate synthase: CDBH8_0465, CDBH8_1458.
Ammonia <=> L-Glutamine. ATP + L-Glutamate + Ammonia <=> ADP + Orthophosphate + L-Glutamine (R00253, EC 6.3.1.2). Catalysed by glutamine synthetase: glnA1 (CDBH8_1630), glnA2 (CDBH8_1644).
3'-Phosphoadenylyl sulfate <=> Adenylyl sulfate. 3'-Phosphoadenylyl sulfate + H2O <=> Adenylyl sulfate + Orthophosphate (R00508, EC 3.1.3.7). Catalysed by 3'(2'), 5'-bisphosphate nucleotidase: cysQ (CDBH8_0783); bifunctional oligoribonuclease and PAP phosphatase NrnA: CDBH8_1469.
Thiosulfate <=> Sulfite. Thiosulfate + Cyanide ion <=> Sulfite + Thiocyanate (R01931, EC 2.8.1.1). Catalysed by thiosulfate/3-mercaptopyruvate sulfurtransferase: sseA (CDBH8_0608), sseC (CDBH8_1249), sseB (CDBH8_2060).
D-Glucose 1-phosphate <=> UDP-glucose. UTP + D-Glucose 1-phosphate <=> Diphosphate + UDP-glucose (R00289, EC 2.7.7.9). Catalysed by UTP--glucose-1-phosphate uridylyltransferase: galU (CDBH8_0820).
UDP-glucose <=> UDP-glucuronate. UDP-glucose + H2O + 2 NAD+ <=> UDP-glucuronate + 2 NADH + 2 H+ (R00286, EC 1.1.1.22). Catalysed by UDPglucose 6-dehydrogenase: CDBH8_2122.
O-Phospho-L-serine <=> L-Serine. O-Phospho-L-serine + H2O <=> L-Serine + Orthophosphate (R00582, EC 3.1.3.3). Catalysed by phosphoserine phosphatase: serB (CDBH8_1831).
Ethanol <=> Acetaldehyde. Ethanol + NAD+ <=> Acetaldehyde + NADH + H+ (R00754, EC 1.1.1.1). Catalysed by alcohol dehydrogenase, propanol-preferring: adhA (CDBH8_2075).
D-Fructose 1-phosphate <=> Glycerone phosphate. D-Fructose 1-phosphate <=> Glycerone phosphate + D-Glyceraldehyde (R02568, EC 4.1.2.13). Catalysed by fructose-bisphosphate aldolase, class II: fda.
alpha-D-Glucose <=> beta-D-Glucose (R01602, EC 5.1.3.3). Catalysed by aldose 1-epimerase: CDBH8_0983.
beta-D-Glucose <=> beta-D-Glucose 6-phosphate. ATP + beta-D-Glucose <=> ADP + beta-D-Glucose 6-phosphate (R01600, EC 2.7.1.2). Catalysed by glucokinase: CDBH8_0471, glk (CDBH8_1605).
beta-D-Glucose <=> beta-D-Glucose 6-phosphate. Polyphosphate + beta-D-Glucose <=> Polyphosphate + beta-D-Glucose 6-phosphate (R02187, EC 2.7.1.63). Catalysed by polyphosphate glucokinase: ppgK (CDBH8_1399).
alpha-D-Glucose <=> alpha-D-Glucose 6-phosphate. ATP + alpha-D-Glucose <=> ADP + alpha-D-Glucose 6-phosphate (R01786, EC 2.7.1.2). Catalysed by glucokinase: CDBH8_0471, glk.
alpha-D-Glucose <=> alpha-D-Glucose 6-phosphate. Polyphosphate + alpha-D-Glucose <=> Polyphosphate + alpha-D-Glucose 6-phosphate (R02189, EC 2.7.1.63). Catalysed by polyphosphate glucokinase: ppgK.
D-Glucose 1-phosphate <=> alpha-D-Glucose 6-phosphate (R00959, EC 5.4.2.2). Catalysed by phosphoglucomutase: pgm (CDBH8_1846).
Benzoyl phosphate <=> Benzoate. Benzoyl phosphate + H2O <=> Benzoate + Orthophosphate (R01421, EC 3.6.1.7). Catalysed by acylphosphatase: CDBH8_1528.
L-Homoserine <=> O-Phospho-L-homoserine. ATP + L-Homoserine <=> ADP + O-Phospho-L-homoserine (R01771, EC 2.7.1.39). Catalysed by homoserine kinase: thrB (CDBH8_1014).
O-Phospho-L-homoserine <=> L-Threonine. O-Phospho-L-homoserine + H2O <=> L-Threonine + Orthophosphate (R01466, EC 4.2.3.1). Catalysed by threonine synthase: thrC (CDBH8_1639).
L-Homoserine <=> L-Aspartate 4-semialdehyde. L-Homoserine + NAD+ <=> L-Aspartate 4-semialdehyde + NADH + H+ (R01773, EC 1.1.1.3). Catalysed by homoserine dehydrogenase: hom (CDBH8_1013).
L-Homoserine <=> L-Aspartate 4-semialdehyde. L-Homoserine + NADP+ <=> L-Aspartate 4-semialdehyde + NADPH + H+ (R01775, EC 1.1.1.3). Catalysed by homoserine dehydrogenase: hom.
L-Homoserine <=> O-Succinyl-L-homoserine. Succinyl-CoA + L-Homoserine <=> CoA + O-Succinyl-L-homoserine (R01777, EC 2.3.1.46). Catalysed by homoserine O-acetyltransferase/O-succinyltransferase: metX (CDBH8_0579).
(S)-Lactate <=> Pyruvate. (S)-Lactate + NAD+ <=> Pyruvate + NADH + H+ (R00703, EC 1.1.1.27). Catalysed by L-lactate dehydrogenase: ldh1 (CDBH8_0365), CDBH8_2238.
N-Succinyl-LL-2,6-diaminoheptanedioate <=> LL-2,6-Diaminoheptanedioate. N-Succinyl-LL-2,6-diaminoheptanedioate + H2O <=> Succinate + LL-2,6-Diaminoheptanedioate (R02734, EC 3.5.1.18). Catalysed by succinyl-diaminopimelate desuccinylase: dapE (CDBH8_0951).
LL-2,6-Diaminoheptanedioate <=> meso-2,6-Diaminoheptanedioate (R02735, EC 5.1.1.7). Catalysed by diaminopimelate epimerase: dapF (CDBH8_1436).
meso-2,6-Diaminoheptanedioate <=> L-Lysine. meso-2,6-Diaminoheptanedioate <=> L-Lysine + CO2 (R00451, EC 4.1.1.20). Catalysed by diaminopimelate decarboxylase: lysA (CDBH8_1012).
2-Carboxy-2,5-dihydro-5-oxofuran-2-acetate <=> 2-Oxo-2,3-dihydrofuran-5-acetate. 2-Carboxy-2,5-dihydro-5-oxofuran-2-acetate <=> 2-Oxo-2,3-dihydrofuran-5-acetate + CO2 (R03470, EC 4.1.1.44). Catalysed by 4-carboxymuconolactone decarboxylase: CDBH8_2189.
D-Allose 6-phosphate <=> D-Allulose 6-phosphate (R09030, EC 5.3.1.6). Catalysed by ribose 5-phosphate isomerase B: rpi.
O-Phospho-L-serine <=> 3-Phosphonooxypyruvate. O-Phospho-L-serine + 2-Oxoglutarate <=> 3-Phosphonooxypyruvate + L-Glutamate (R04173, EC 2.6.1.52). Catalysed by phosphoserine aminotransferase: serC (CDBH8_0764).
2,3,4,5-Tetrahydrodipicolinate <=> (2S,4S)-4-Hydroxy-2,3,4,5-tetrahydrodipicolinate. 2,3,4,5-Tetrahydrodipicolinate + NAD+ + H2O <=> (2S,4S)-4-Hydroxy-2,3,4,5-tetrahydrodipicolinate + NADH + H+ (R04198, EC 1.17.1.8). Catalysed by 4-hydroxy-tetrahydrodipicolinate reductase: dapB (CDBH8_1460).
2,3,4,5-Tetrahydrodipicolinate <=> (2S,4S)-4-Hydroxy-2,3,4,5-tetrahydrodipicolinate. 2,3,4,5-Tetrahydrodipicolinate + NADP+ + H2O <=> (2S,4S)-4-Hydroxy-2,3,4,5-tetrahydrodipicolinate + NADPH + H+ (R04199, EC 1.17.1.8). Catalysed by 4-hydroxy-tetrahydrodipicolinate reductase: dapB.
2,3,4,5-Tetrahydrodipicolinate <=> N-Succinyl-2-L-amino-6-oxoheptanedioate. Succinyl-CoA + 2,3,4,5-Tetrahydrodipicolinate + H2O <=> CoA + N-Succinyl-2-L-amino-6-oxoheptanedioate (R04365, EC 2.3.1.117). Catalysed by 2,3,4,5-tetrahydropyridine-2,6-dicarboxylate N-succinyltransferase: dapD (CDBH8_0948), CDBH8_0950.
N-Succinyl-LL-2,6-diaminoheptanedioate <=> N-Succinyl-2-L-amino-6-oxoheptanedioate. N-Succinyl-LL-2,6-diaminoheptanedioate + 2-Oxoglutarate <=> N-Succinyl-2-L-amino-6-oxoheptanedioate + L-Glutamate (R04475, EC 2.6.1.17). Catalysed by acetylornithine/N-succinyldiaminopimelate aminotransferase: argD (CDBH8_1152).
trans-3-Chloro-2-propene-1-ol <=> trans-3-Chloroallyl aldehyde. trans-3-Chloro-2-propene-1-ol + NAD+ <=> trans-3-Chloroallyl aldehyde + NADH + H+ (R05233, EC 1.1.1.1). Catalysed by alcohol dehydrogenase, propanol-preferring: adhA.
cis-3-Chloro-2-propene-1-ol <=> cis-3-Chloroallyl aldehyde. cis-3-Chloro-2-propene-1-ol + NAD+ <=> cis-3-Chloroallyl aldehyde + NADH + H+ (R05234, EC 1.1.1.1). Catalysed by alcohol dehydrogenase, propanol-preferring: adhA.
1-Hydroxymethylnaphthalene <=> 1-Naphthaldehyde. 1-Hydroxymethylnaphthalene + NAD+ <=> 1-Naphthaldehyde + NADH + H+ (R06917, EC 1.1.1.1). Catalysed by alcohol dehydrogenase, propanol-preferring: adhA.
(2-Naphthyl)methanol <=> 2-Naphthaldehyde. (2-Naphthyl)methanol + NAD+ <=> 2-Naphthaldehyde + NADH + H+ (R06927, EC 1.1.1.1). Catalysed by alcohol dehydrogenase, propanol-preferring: adhA.
2,4-Diamino-6-nitrotoluene <=> 2,4-Diamino-6-hydroxylaminotoluene (R08034, EC 1.12.99.6). Catalysed by hydrogenase large subunit: CDBH8_0634; hydrogenase small subunit: CDBH8_0633.
Methanesulfonic acid <=> Sulfite. Methanesulfonic acid + Reduced FMN + Oxygen <=> FMN + Sulfite + H2O + Formaldehyde (R10206, EC 1.14.14.34, 1.14.14.5). Catalysed by FMN reductase: CDBH8_1431.

The pathway described above: Microbial metabolism in diverse environments - Corynebacterium diphtheriae BH8
KEGG pathway cdb01120
Class: Pathway map

Modules complete in this genome:
Pentose phosphate pathway (Pentose phosphate cycle) (M00004)
Pentose phosphate pathway, oxidative phase, glucose-6P => ribulose-5P (M00006)
Pentose phosphate pathway, non-oxidative phase, fructose-6P => ribose-5P (M00007)
Phosphate acetyltransferase-acetate kinase pathway, acetyl-CoA => acetate (M00579)
CAM (Crassulacean acid metabolism), dark (M00168)

Related pathways:
Glycolysis / Gluconeogenesis; Citrate cycle (TCA cycle); Pentose phosphate pathway; Fructose and mannose metabolism; Ascorbate and aldarate metabolism; Purine metabolism; Glycine, serine and threonine metabolism; Lysine biosynthesis; Lysine degradation; Tyrosine metabolism; Inositol phosphate metabolism; Pyruvate metabolism; Chloroalkane and chloroalkene degradation; Naphthalene degradation; Glyoxylate and dicarboxylate metabolism; Methane metabolism; Vitamin B6 metabolism; Nicotinate and nicotinamide metabolism; Nitrogen metabolism; Sulfur metabolism
